One subsystem of KBase model GCF_000020945.1, a genome-scale metabolic model of Coprothermobacter proteolyticus DSM 5265: 9 reactions and 1 gene.
The model file names no subsystems; reactions are grouped by the subsystem or pathway that their identifiers have in BiGG, VMH, KEGG or MetaCyc, so a group may be only a fragment of its pathway.

reaction | equation | compartment | EC | gene rule | PMID
D-ribulose 5-phosphate formate-lyase (L-3,4-dihydroxybutan-2-one 4-phosphate-forming) | D-Ribulose5-phosphate -> Formate + H+ + 3-4-dihydroxy-2-butanone4-phosphate | cytosol | 4.1.99.12 | - | -
5-amino-6-(D-ribitylamino)uracil butanedionetransferase | 4--1-D-Ribitylamino-5-aminouracil + 3-4-dihydroxy-2-butanone4-phosphate -> 2 H2O + Phosphate + H+ + 6-7-Dimethyl-8--1-D-ribityllumazine | cytosol | 2.5.1.78 | - | -
6,7-Dimethyl-8-(1-D-ribityl)lumazine:6,7-dimethyl-8-(1-D-ribityl)lumazine 2,3-butanediyltransferase | H+ + 2 6-7-Dimethyl-8--1-D-ribityllumazine -> Riboflavin + 4--1-D-Ribitylamino-5-aminouracil | cytosol | 2.5.1.9 | - | -
ATP:riboflavin 5'-phosphotransferase | ATP + Riboflavin <-> ADP + FMN + H+ | cytosol | 2.7.1.26 | COPRO5265_RS04455 | -
ATP:FMN adenylyltransferase | ATP + FMN -> PPi + FAD | cytosol | 2.7.7.2 | COPRO5265_RS04455 | -
GTP 7,8-8,9-dihydrolase (diphosphate-forming) | 3 H2O + GTP -> PPi + Formate + 3 H+ + 2,5-Diamino-6-(5'-phosphoribosylamino)-4-pyrimidineone | cytosol | 3.5.4.25 | - | -
2,5-Diamino-6-hydroxy-4-(5-phosphoribosylamino)-pyrimidine 2-aminohydrolase | H2O + H+ + 2,5-Diamino-6-(5'-phosphoribosylamino)-4-pyrimidineone -> NH3 + 5-Amino-6--5-phosphoribosylaminouracil | cytosol | 3.5.4.26 | - | -
5-amino-6-(5-phosphoribitylamino)uracil:NADP+ 1'-oxidoreductase | NADPH + H+ + 5-Amino-6--5-phosphoribosylaminouracil -> NADP + 5-Amino-6--5-phosphoribitylaminouracil | cytosol | 1.1.1.193 | - | -
pyrimidine phosphatase | H2O + 5-Amino-6--5-phosphoribitylaminouracil -> Phosphate + 4--1-D-Ribitylamino-5-aminouracil | cytosol | 3.1.3.-, 3.1.3.104 | - | -

Subsystem: Riboflavin metabolism